One subsystem of Pseudomonas_SEED_model (gregmedlock/psy_recon), a genome-scale metabolic model of an organism or community that the file does not name: 7 reactions and 5 genes.
The model file names no subsystems; reactions are grouped by the subsystem or pathway that their identifiers have in BiGG, VMH, KEGG or MetaCyc, so a group may be only a fragment of its pathway.

reaction | equation | compartment | EC | gene rule | PMID
ATP:4-amino-5-hydroxymethyl-2-methylpyrimidine 5-phosphotransferase | ATP + Toxopyrimidine <-> ADP + H+ + 4-Amino-5-phosphomethyl-2-methylpyrimidine | cytosol_0 | 2.7.1.49 | AAO58227.1 | -
ATP:4-amino-2-methyl-5-phosphomethylpyrimidine phosphotransferase | ATP + H+ + 4-Amino-5-phosphomethyl-2-methylpyrimidine <-> ADP + 4-Amino-2-methyl-5-diphosphomethylpyrimidine | cytosol_0 | 2.7.4.7 | AAO58227.1 | -
2 methyl 4 amino 5 hydroxymethylpyrimidine diphosphate 4 methyl 5 2 phosphoethyl thiazole 2 methyl 4 aminopyridine 5 methenyltransferase | 4-Methyl-5--2-phosphoethyl-thiazole + 4-Amino-2-methyl-5-diphosphomethylpyrimidine <-> PPi + Thiamine phosphate | cytosol_0 | 2.5.1.3 | AAO58228.1 | -
ATP:thiamin-phosphate phosphotransferase | ATP + H+ + Thiamine phosphate <-> ADP + TPP | cytosol_0 | 2.7.4.16 | AAO54237.1 | -
glycine oxidase | Glycine -> 3 H+ + Iminoglycine | cytosol_0 | 1.4.3.19 | AAO54359.1 | -
1-Deoxy-D-xylulose-5-phosphate pyruvate-lyase (carboxylating) | Pyruvate + H+ + Glyceraldehyde3-phosphate -> CO2 + 1-deoxy-D-xylulose5-phosphate | cytosol_0 | 2.2.1.7 | AAO54240.1 | -
ATP thiamine diphosphotransferase | Thiamin + ATP -> AMP + TPP + H+ | cytosol_0 | 2.7.6.2 | unknown gene | -

Subsystem: Thiamine metabolism